One subsystem of gapfilled_cpd00016_c0 (C-CoMP-STC/GEM-mit1002), a genome-scale metabolic model of an organism or community that the file does not name: 14 reactions and 15 genes.
The model file names no subsystems; reactions are grouped by the subsystem or pathway that their identifiers have in BiGG, VMH, KEGG or MetaCyc, so a group may be only a fragment of its pathway.

1. (R)-Glycerate:NAD+ oxidoreductase, EC 1.1.1.60
   NAD + Glycerate <=> NADH + H+ + Tartronate semialdehyde  (cytosol)
   Genes: 1897

2. hydroxypyruvate aldose-ketose-isomerase, EC 5.3.1.22
   Hydroxypyruvate <=> Tartronate semialdehyde  (cytosol)
   Genes: 354

3. (R)-Glycerate:NADP+ oxidoreductase, EC 1.1.1.60
   NADP + Glycerate <=> NADPH + H+ + Tartronate semialdehyde  (cytosol)
   Genes: 1897

4. isocitrate glyoxylate-lyase (succinate-forming), EC 4.1.3.1
   Isocitrate <=> Succinate + Glyoxalate  (cytosol)
   Genes: 2733

5. 4-hydroxy-2-oxoglutarate glyoxylate-lyase (pyruvate-forming), EC 4.1.3.16, 4.1.3.42
   4-Hydroxy-2-oxoglutarate <=> Pyruvate + Glyoxalate  (cytosol)
   Genes: (2320 or 2349) and (2320 or 2349)

6. Glycolate:NAD+ oxidoreductase, EC 1.1.1.26, 1.1.1.29, 1.1.99.14
   NAD + Glycolate <=> NADH + Glyoxalate + H+  (cytosol)

7. Glycolate:NADP+ oxidoreductase, EC 1.1.1.26, 1.1.1.79
   NADP + Glycolate <=> NADPH + Glyoxalate + H+  (cytosol)

8. hydrogen-peroxide:hydrogen-peroxide oxidoreductase, EC 1.11.1.21, 1.11.1.6
   2 H2O + O2 => 2 H2O2  (cytosol)
   Genes: 3418 or 447 or 2381 or 3236 or 2428

9. 10-Formyltetrahydrofolate amidohydrolase, EC 3.5.1.10
   H2O + 10-Formyltetrahydrofolate => Formate + H+ + Tetrahydrofolate  (cytosol)
   Genes: 387

10. Formate:NAD+ oxidoreductase, EC 1.17.1.9, 1.2.1.2
   NAD + Formate => NADH + CO2  (cytosol)
   Genes: 1644

11. glycine synthase, EC 1.4.4.2, 1.8.1.4, 2.1.2.10
   NAD + Glycine + Tetrahydrofolate <=> NADH + CO2 + NH3 + 5-10-Methylenetetrahydrofolate  (cytosol)

12. L-Glutamate:ferredoxin oxidoreductase (transaminating), EC 1.4.7.1
   2 L-Glutamate + 2 Oxidizedferredoxin <=> 2-Oxoglutarate + L-Glutamine + 2 H+ + 2 Reducedferredoxin  (cytosol)
   Genes: 2045

13. 2-Phosphoglycolate phosphohydrolase, EC 3.1.3.18
   H2O + 2-Phosphoglycolate => Phosphate + Glycolate  (cytosol)
   Genes: 2146 or 1657

14. glycolaldehyde:NAD+ oxidoreductase, EC 1.2.1.21
   H2O + NAD + Glycolaldehyde => NADH + 2 H+ + Glycolate  (cytosol)

Subsystem: Glyoxylate and dicarboxylate metabolism